Nitrogen metabolism in Burkholderia cenocepacia PC184
Subsystem of AGORA2 Burkholderia cenocepacia PC184, a genome-scale metabolic model of Burkholderia cenocepacia PC184, version 2.01. It holds 8 reactions and 11 genes.

1. N-(Carboxyaminomethyl)urea aminohydrolase (CAMUAH)
   2 H+ + N-(Carboxyaminomethyl)urea <=> CO2 + N-(Aminomethyl)urea  (cytosol)
   Genes: WP_006478544.1 or WP_006476931.1 or BCPG_RS14790 or BCPG_RS05875

2. N-(Aminomethyl)urea aminohydrolase (AMUAH)
   H2O + N-(Aminomethyl)urea <=> N-(Hydroxymethyl)urea + Ammonium  (cytosol)
   Genes: BCPG_RS05875 or WP_006476931.1 or WP_006478544.1 or BCPG_RS14790

3. carbamate hydro-lyase (CBMTHL), EC 4.2.1.104
   Cyanate + H2O => Carbamate  (cytosol)
   Genes: BCPG_RS21885 or WP_006479873.1

4. carbamate hydro-lyase (CBMTHL2), EC 4.2.1.104
   Carbamate + 2 H+ <=> CO2 + Ammonium  (cytosol)
   Genes: BCPG_RS21885 or WP_006479873.1

5. Cyanate C-N-lyase (CYNTCNL)
   Cyanate + H+ + Bicarbonate <=> Carbamate + CO2  (cytosol)
   Genes: WP_006479873.1 or BCPG_RS21885

6. nitric oxide dioxygenase (NODOx), EC 1.14.12.17
   NADH + 2 Nitric oxide + 2 O2 => H+ + NAD+ + 2 Nitrate  (cytosol)
   Genes: BCPG_RS05450

7. nitric oxide dioxygenase (NODOy), EC 1.14.12.17
   NADPH + 2 Nitric oxide + 2 O2 => H+ + NADP+ + 2 Nitrate  (cytosol)
   Genes: BCPG_RS05450

8. Ureidoglycolate hydrolase (UGLYCH), EC 3.5.3.19
   H2O + 2 H+ + (-)-Ureidoglycolate => CO2 + glyoxylate + 2 Ammonium  (cytosol)
   Genes: BCPG_RS14795 or WP_006490209.1 or BCPG_RS05870 or WP_012327889.1

Genes: BCPG_RS05875, WP_006476931.1, WP_006478544.1, BCPG_RS14790, BCPG_RS21885, WP_006479873.1, BCPG_RS05450, BCPG_RS14795, WP_006490209.1, BCPG_RS05870, WP_012327889.1